A KEGG organism pathway
Organism: Blattabacterium sp. (Blatta orientalis) (Prokaryotes > Bacteria > Bacteroidota > Blattabacterium)
Genes are placed on KEGG's reference pathway by orthology. The organism may not use every step.

## Reaction sequence 1
Step 1: L-Aspartate => 4-Phospho-L-aspartate. ATP + L-Aspartate <=> ADP + 4-Phospho-L-aspartate (R00480, EC 2.7.2.4). Catalysed by bifunctional aspartokinase / homoserine dehydrogenase 1: BLBBOR_498.
Step 2: 4-Phospho-L-aspartate => L-Aspartate 4-semialdehyde. L-Aspartate 4-semialdehyde + Orthophosphate + NADP+ <=> 4-Phospho-L-aspartate + NADPH + H+ (R02291, EC 1.2.1.11). Catalysed by aspartate-semialdehyde dehydrogenase: BLBBOR_298.
Step 3: L-Aspartate 4-semialdehyde => (2S,4S)-4-Hydroxy-2,3,4,5-tetrahydrodipicolinate. L-Aspartate 4-semialdehyde + Pyruvate <=> (2S,4S)-4-Hydroxy-2,3,4,5-tetrahydrodipicolinate + H2O (R10147, EC 4.3.3.7). Catalysed by 4-hydroxy-tetrahydrodipicolinate synthase: BLBBOR_213.
Step 4: (2S,4S)-4-Hydroxy-2,3,4,5-tetrahydrodipicolinate => 2,3,4,5-Tetrahydrodipicolinate. 2,3,4,5-Tetrahydrodipicolinate + NAD+ + H2O <=> (2S,4S)-4-Hydroxy-2,3,4,5-tetrahydrodipicolinate + NADH + H+ (R04198, EC 1.17.1.8). Catalysed by 4-hydroxy-tetrahydrodipicolinate reductase: BLBBOR_547. Alternatively: 2,3,4,5-Tetrahydrodipicolinate + NADP+ + H2O <=> (2S,4S)-4-Hydroxy-2,3,4,5-tetrahydrodipicolinate + NADPH + H+ (R04199, EC 1.17.1.8). Catalysed by 4-hydroxy-tetrahydrodipicolinate reductase: BLBBOR_547.
Step 5: 2,3,4,5-Tetrahydrodipicolinate <=> LL-2,6-Diaminoheptanedioate. LL-2,6-Diaminoheptanedioate + 2-Oxoglutarate <=> 2,3,4,5-Tetrahydrodipicolinate + L-Glutamate + H2O (R07613, EC 2.6.1.83). Catalysed by LL-diaminopimelate aminotransferase: BLBBOR_341.
Step 6: LL-2,6-Diaminoheptanedioate <=> meso-2,6-Diaminoheptanedioate (R02735, EC 5.1.1.7). Catalysed by diaminopimelate epimerase: BLBBOR_394.
Step 7: meso-2,6-Diaminoheptanedioate => L-Lysine. meso-2,6-Diaminoheptanedioate <=> L-Lysine + CO2 (R00451, EC 4.1.1.20). Catalysed by diaminopimelate decarboxylase: BLBBOR_330.

## Reaction sequence 2 (genes listed for only part of it)
Step 1: L-Aspartate => 4-Phospho-L-aspartate. Reaction R00480 (BLBBOR_498), as in step 1 of reaction sequence 1.
Step 2: 4-Phospho-L-aspartate => L-Aspartate 4-semialdehyde. Reaction R02291 (BLBBOR_298), as in step 2 of reaction sequence 1.
Step 3: L-Aspartate 4-semialdehyde => (2S,4S)-4-Hydroxy-2,3,4,5-tetrahydrodipicolinate. Reaction R10147 (BLBBOR_213), as in step 3 of reaction sequence 1.
Step 4: (2S,4S)-4-Hydroxy-2,3,4,5-tetrahydrodipicolinate => 2,3,4,5-Tetrahydrodipicolinate. Reaction R04198 (BLBBOR_547), as in step 4 of reaction sequence 1. Alternatively: Reaction R04199 (BLBBOR_547), as in step 4 of reaction sequence 1.
Step 5: 2,3,4,5-Tetrahydrodipicolinate => N-Succinyl-2-L-amino-6-oxoheptanedioate. Succinyl-CoA + 2,3,4,5-Tetrahydrodipicolinate + H2O <=> CoA + N-Succinyl-2-L-amino-6-oxoheptanedioate (R04365, EC 2.3.1.117). Catalysed by 2,3,4,5-tetrahydropyridine-2,6-dicarboxylate N-succinyltransferase: BLBBOR_463.
Step 6: N-Succinyl-2-L-amino-6-oxoheptanedioate <=> N-Succinyl-LL-2,6-diaminoheptanedioate. N-Succinyl-LL-2,6-diaminoheptanedioate + 2-Oxoglutarate <=> N-Succinyl-2-L-amino-6-oxoheptanedioate + L-Glutamate (R04475, EC 2.6.1.17). Catalysed by acetylornithine/N-succinyldiaminopimelate aminotransferase: BLBBOR_314, BLBBOR_005.
Step 7: N-Succinyl-LL-2,6-diaminoheptanedioate => LL-2,6-Diaminoheptanedioate. Reaction R02734. No gene is listed for this step.
Step 8: LL-2,6-Diaminoheptanedioate <=> meso-2,6-Diaminoheptanedioate. Reaction R02735 (BLBBOR_394), as in step 6 of reaction sequence 1.
Step 9: meso-2,6-Diaminoheptanedioate => L-Lysine. Reaction R00451 (BLBBOR_330), as in step 7 of reaction sequence 1.

## Further reactions
  meso-2,6-Diaminoheptanedioate => UDP-N-acetylmuramoyl-L-alanyl-gamma-D-glutamyl-meso-2,6-diaminopimelate. ATP + UDP-N-acetylmuramoyl-L-alanyl-D-glutamate + meso-2,6-Diaminoheptanedioate <=> ADP + Orthophosphate + UDP-N-acetylmuramoyl-L-alanyl-gamma-D-glutamyl-meso-2,6-diaminopimelate (R02788, EC 6.3.2.13). Catalysed by UDP-N-acetylmuramoyl-L-alanyl-D-glutamate--2,6-diaminopimelate ligase: BLBBOR_387.
  UDP-N-acetylmuramoyl-L-alanyl-gamma-D-glutamyl-meso-2,6-diaminopimelate => UDP-N-acetylmuramoyl-L-alanyl-D-glutamyl-6-carboxy-L-lysyl-D-alanyl-D-alanine. ATP + UDP-N-acetylmuramoyl-L-alanyl-gamma-D-glutamyl-meso-2,6-diaminopimelate + D-Alanyl-D-alanine <=> ADP + Orthophosphate + UDP-N-acetylmuramoyl-L-alanyl-D-glutamyl-6-carboxy-L-lysyl-D-alanyl-D-alanine (R04617, EC 6.3.2.10). Catalysed by UDP-N-acetylmuramoyl-tripeptide--D-alanyl-D-alanine ligase: BLBBOR_102.
  L-Homoserine <=> L-Aspartate 4-semialdehyde. L-Homoserine + NAD+ <=> L-Aspartate 4-semialdehyde + NADH + H+ (R01773, EC 1.1.1.3). Catalysed by bifunctional aspartokinase / homoserine dehydrogenase 1: BLBBOR_498.
  L-Homoserine <=> L-Aspartate 4-semialdehyde. L-Homoserine + NADP+ <=> L-Aspartate 4-semialdehyde + NADPH + H+ (R01775, EC 1.1.1.3). Catalysed by bifunctional aspartokinase / homoserine dehydrogenase 1: BLBBOR_498.

The pathway described above: Lysine biosynthesis - Blattabacterium sp. (Blatta orientalis)
KEGG pathway bbq00300
Class: Metabolism > Amino acid metabolism

## Modules complete in this genome
  Lysine biosynthesis, DAP aminotransferase pathway, aspartate => lysine (M00527)
